One subsystem of 1496.2544.PATRIC.KEGGprot.bhi (csbl/cdifficile_diet_interactions), a genome-scale metabolic model of an organism or community that the file does not name: 40 reactions.
The model file names no subsystems; reactions are grouped by the subsystem or pathway that their identifiers have in BiGG, VMH, KEGG or MetaCyc, so a group may be only a fragment of its pathway.

- L-Valine [extracellular] <-> L-Valine [cytosol]. Trans-Rxnbwi-115362.Ce.Maizeexp.Val_Val, no gene assigned.
- Nicotinamide [extracellular] <-> Nicotinamide [cytosol]. Nicotinamide Transport, no gene assigned.
- L-Isoleucine [extracellular] <-> L-Isoleucine [cytosol]. L-isoleucine transport via diffusion (extracellular to periplasm), no gene assigned.
- L-Tryptophan [extracellular] <-> L-Tryptophan [cytosol]. tryptophan uptake, no gene assigned.
- 2 H+ [extracellular] + 2 L-Leucine [extracellular] <-> 2 L-Leucine [cytosol] + 2 H+ [cytosol]. Cotransport of L-leucine and H+, no gene assigned.
- 3 Menaquinol 8 [extracellular] + H+ [extracellular] + Nitrite [extracellular] -> 3 Menaquinone 8 [cytosol] + 2 H2O [cytosol] + NH3 [cytosol]. Nitrite reductase (Menaquinol-8), no gene assigned.
- Trithionate [extracellular] + Menaquinol 8 [extracellular] <-> Sulfite [cytosol] + H2S2O3 [cytosol] + Menaquinone 8 [cytosol]. Trithionate Reductase, no gene assigned.
- H+ [extracellular] + Sulfite [extracellular] <-> H+ [cytosol] + Sulfite [cytosol]. sulfate transport exchange via proton symport, no gene assigned.
- 4 H+ [extracellular] <-> 4 H+ [cytosol]. RXN0-5267.cp, no gene assigned.
- Sucrose [extracellular] <-> Sucrose [cytosol]. sucrose transport transport via diffusion (extracellular to periplasm), no gene assigned.
- Riboflavin [extracellular] <-> Riboflavin [cytosol]. Riboflavin permease, no gene assigned.
- 2 L-Phenylalanine [extracellular] + 2 H+ [extracellular] <-> 2 L-Phenylalanine [cytosol] + 2 H+ [cytosol]. Cotransport of L-phenylalanine and H+, no gene assigned.
- Cytosine [extracellular] <-> Cytosine [cytosol]. cytosine transport via diffusion (extracellular to periplasm), no gene assigned.
- L-Tyrosine [extracellular] <-> L-Tyrosine [cytosol]. L-tyrosine transport via diffusion (extracellular to periplasm), no gene assigned.
- BIOT [extracellular] <-> BIOT [cytosol]. TRANS-RXN0-240.cp, no gene assigned.
- L-Glutamate [extracellular] + L-Proline [extracellular] <-> L-Glutamate [cytosol] + L-Proline [cytosol]. -, no gene assigned.
- L-Glutamate [extracellular] + L-Aspartate [extracellular] <-> L-Glutamate [cytosol] + L-Aspartate [cytosol]. Aspartate-glutamate transporter, no gene assigned.
- Mn2+ [extracellular] <-> Mn2+ [cytosol]. manganese transport in via permease (no H+), no gene assigned.
- D-glucose-6-phosphate [extracellular] + H+ [extracellular] <-> H+ [cytosol] + D-glucose-6-phosphate [cytosol]. D-Glucose 6-phosphate transport via proton symport, no gene assigned.
- 2 Phosphate [extracellular] + D-glucose-6-phosphate [extracellular] <-> 2 Phosphate [cytosol] + D-glucose-6-phosphate [cytosol]. Glucose-6-phosphate transport via phosphate antiport (periplasm), no gene assigned.
- Mg [extracellular] <-> Mg [cytosol]. magnesium transport in/out via permease (no H+) (EC 1.A.35.-.-), no gene assigned.
- Co2+ [extracellular] <-> Co2+ [cytosol]. cobalt (Co+2) transport via diffusion (extracellular to periplasm), no gene assigned.
- Folate [extracellular] <-> Folate [cytosol]. Folate Transport (Plasma Membrane), no gene assigned.
- 2 Na+ [extracellular] + 3 H+ [extracellular] <-> 3 H+ [cytosol] + 2 Na+ [cytosol]. sodium proton antiporter (H:NA is 1.5), no gene assigned.
- L-Arginine [extracellular] <-> L-Arginine [cytosol]. L-arginine transport via diffusion (extracellular to periplasm), no gene assigned.
- L-Arginine [extracellular] + L-Glutamine [extracellular] <-> L-Arginine [cytosol] + L-Glutamine [cytosol]. sodium independent glutamine/arginine exchange, no gene assigned.
- HYXN [extracellular] <-> HYXN [cytosol]. Hypoxanthine transport via diffusion (extracellular to periplasm), no gene assigned.
- 2 Cl- [extracellular] + H+ [extracellular] <-> H+ [cytosol] + 2 Cl- [cytosol]. Chloride/Proton Antiport, no gene assigned.
- L-Lysine [extracellular] <-> L-Lysine [cytosol]. L-lysine transport via diffusion (extracellular to periplasm), no gene assigned.
- 2 L-Methionine [extracellular] + 2 H+ [extracellular] <-> 2 L-Methionine [cytosol] + 2 H+ [cytosol]. Cotransport of L-methionine and H+, no gene assigned.
- Pyridoxol [extracellular] <-> Pyridoxol [cytosol]. Vitamin B6 Transport (Plasma Membrane), no gene assigned.
- Ca2+ [extracellular] <-> Ca2+ [cytosol]. calcium (Ca+2) transport via diffusion (extracellular to periplasm), no gene assigned.
- 2 H+ [extracellular] + 2 L-Histidine [extracellular] <-> 2 H+ [cytosol] + 2 L-Histidine [cytosol]. Cotransport of L-histidine and H+, no gene assigned.
- L-Threonine [extracellular] <-> L-Threonine [cytosol]. L-threonine transport via diffusion (extracellular to periplasm), no gene assigned.
- 2 H+ [extracellular] + 2 L-Cysteine [extracellular] <-> 2 H+ [cytosol] + 2 L-Cysteine [cytosol]. Cotransport of L-cysteine and H+, no gene assigned.
- 2 L-Alanine [extracellular] + 2 H+ [extracellular] <-> 2 L-Alanine [cytosol] + 2 H+ [cytosol]. Cotransport of L-alanine and H+, no gene assigned.
- D-Glucose [extracellular] + H2O [extracellular] + ATP [cytosol] -> ADP [cytosol] + Phosphate [cytosol] + D-Glucose [cytosol] + H+ [cytosol]. D-Glucose-ABC transport (EC 7.5.2.-), no gene assigned.
- L-Asparagine [extracellular] <-> L-Asparagine [cytosol]. Trans-Rxnbwi-115362.Ce.Maizeexp.Asn_Asn, no gene assigned.
- 2 Glycine [extracellular] + 2 H+ [extracellular] <-> 2 Glycine [cytosol] + 2 H+ [cytosol]. Cotransport of L-glycine and H+, no gene assigned.
- 2 L-Serine [extracellular] + 2 H+ [extracellular] <-> 2 L-Serine [cytosol] + 2 H+ [cytosol]. Cotransport of L-serine and H+, no gene assigned.

Subsystem: Transport